One subsystem of Carnobacterium_maltaromaticum_A40_bc84_testmultiplegenomes (TheMEMOLab/SalmonMicrobialGenomeAtlas_SMGA), a genome-scale metabolic model of Carnobacterium maltaromaticum: 7 reactions and 8 genes.
The model file names no subsystems; reactions are grouped by the subsystem or pathway that their identifiers have in BiGG, VMH, KEGG or MetaCyc, so a group may be only a fragment of its pathway.

reaction | equation | compartment | EC | gene rule | PMID
Hydrogen Coenzyme F420 oxidoreductase | Hydrogen + coF240 ⇌ coF240h | cytosol | 1.12.98.1 | Carnobacterium_maltaromaticum_A40_bc84__testmultiplegenomes.RAST.CDS.441 or Carnobacterium_maltaromaticum_A40_bc84__testmultiplegenomes.RAST.CDS.442 | -
S Formylglutathione hydrolase | H2O + S-Formylglutathione ⇌ H+ + Reduced glutathione + Formate | cytosol | 3.1.2.12 | Carnobacterium_maltaromaticum_A40_bc84__testmultiplegenomes.RAST.CDS.445 | -
S hydroxymethylglutathione synthase | Reduced glutathione + Formaldehyde ⇌ Hydroxymethylglutathione | cytosol | 4.4.1.22 | unknown gene | -
S hydroxymethylglutathione dehydrogenase | Nicotinamide adenine dinucleotide + Hydroxymethylglutathione ⇌ H+ + Nicotinamide adenine dinucleotide - reduced + S-Formylglutathione | cytosol | 1.-.-.-, 1.1.1.284 | Carnobacterium_maltaromaticum_A40_bc84__testmultiplegenomes.RAST.CDS.444 | -
ATP D fructose 6 phosphate 1 phosphotransferase | ATP + D-Fructose 6-phosphate → ADP + H+ + D-Fructose 1,6-bisphosphate | cytosol | 2.7.1.11 | Carnobacterium_maltaromaticum_A40_bc84__testmultiplegenomes.RAST.CDS.1742 or Carnobacterium_maltaromaticum_A40_bc84__testmultiplegenomes.RAST.CDS.1743 | -
D Fructose 1 6 bisphosphate 1 phosphohydrolase | H2O + D-Fructose 1,6-bisphosphate → Phosphate + D-Fructose 6-phosphate | cytosol | 3.1.3.11 | Carnobacterium_maltaromaticum_A40_bc84__testmultiplegenomes.RAST.CDS.1047 | -
D fructose 1 6 bisphosphate D glyceraldehyde 3 phosphate lyase glycerone phosphate forming | D-Fructose 1,6-bisphosphate ⇌ Dihydroxyacetone phosphate + Glyceraldehyde 3-phosphate | cytosol | 4.1.2.13 | Carnobacterium_maltaromaticum_A40_bc84__testmultiplegenomes.RAST.CDS.212 | -

Genes: Carnobacterium_maltaromaticum_A40_bc84__testmultiplegenomes.RAST.CDS.445, Carnobacterium_maltaromaticum_A40_bc84__testmultiplegenomes.RAST.CDS.1742, Carnobacterium_maltaromaticum_A40_bc84__testmultiplegenomes.RAST.CDS.1743, Carnobacterium_maltaromaticum_A40_bc84__testmultiplegenomes.RAST.CDS.1047, Carnobacterium_maltaromaticum_A40_bc84__testmultiplegenomes.RAST.CDS.212, Carnobacterium_maltaromaticum_A40_bc84__testmultiplegenomes.RAST.CDS.444, Carnobacterium_maltaromaticum_A40_bc84__testmultiplegenomes.RAST.CDS.441, Carnobacterium_maltaromaticum_A40_bc84__testmultiplegenomes.RAST.CDS.442

Subsystem: Methane metabolism